A KEGG organism pathway
Organism: Pandoraea sp. XJJ-1 (Prokaryotes > Bacteria > Betaproteobacteria > Pandoraea)
Derived from the reference map by orthology, which does not show that the pathway is active here.
Only part of this genome's gene assignments is listed here.

## Reactions
- Glutarate => Glutaryl-CoA. Glutarate + Succinyl-CoA <=> Glutaryl-CoA + Succinate (R13035, EC 2.8.3.-). Catalysed by glutaryl-CoA transferase: OYT13_15730.
- Glutaryl-CoA => Crotonoyl-CoA. Glutaryl-CoA + Electron-transferring flavoprotein <=> Crotonoyl-CoA + Reduced electron-transferring flavoprotein + CO2 (R02488, EC 1.3.8.6). Catalysed by glutaryl-CoA dehydrogenase: OYT13_17895.
- Crotonoyl-CoA => (S)-3-Hydroxybutanoyl-CoA. (S)-3-Hydroxybutanoyl-CoA <=> Crotonoyl-CoA + H2O (R03026, EC 4.2.1.17). Catalysed by enoyl-CoA hydratase: OYT13_22280.
- Acetoacetyl-CoA => Acetyl-CoA. 2 Acetyl-CoA <=> CoA + Acetoacetyl-CoA (R00238, EC 2.3.1.9). Catalysed by acetyl-CoA C-acetyltransferase: OYT13_01910, OYT13_13185.
- D-Lysine <=> 6-Amino-2-oxohexanoate (R13034). Catalysed by D-lysine oxidase: OYT13_15435.
- [Dihydrolipoyllysine-residue succinyltransferase] S-glutaryldihydrolipoyllysine => Glutaryl-CoA. Glutaryl-CoA + Enzyme N6-(dihydrolipoyl)lysine <=> CoA + [Dihydrolipoyllysine-residue succinyltransferase] S-glutaryldihydrolipoyllysine (R02571, EC 2.3.1.61). Catalysed by 2-oxoglutarate dehydrogenase E2 component (dihydrolipoamide succinyltransferase): odhB (OYT13_13660).
- Enzyme N6-(dihydrolipoyl)lysine => Enzyme N6-(lipoyl)lysine. Enzyme N6-(dihydrolipoyl)lysine + NAD+ <=> Enzyme N6-(lipoyl)lysine + NADH + H+ (R07618, EC 1.8.1.4). Catalysed by dihydrolipoyl dehydrogenase: lpdA (OYT13_09195), lpdA (OYT13_13655).
- 4-Trimethylammoniobutanal => 4-Trimethylammoniobutanoate. 4-Trimethylammoniobutanal + NAD+ + H2O <=> 4-Trimethylammoniobutanoate + NADH + H+ (R03283, EC 1.2.1.3). Catalysed by aldehyde dehydrogenase (NAD+): OYT13_05930, OYT13_11880.

The pathway described above: Lysine degradation - Pandoraea sp. XJJ-1
KEGG pathway panx00310
Class: Metabolism > Amino acid metabolism
